salmonella_fbc (bmoreau/cobrapy): Murein Recycling
Organism: Salmonella enterica subsp. enterica serovar Typhimurium str. LT2
38 reactions and 28 genes.

reaction | equation | compartment | EC | gene rule | PMID
MDDEP2pp: murein D D endopeptidase murein3px4p  periplasm | two-disacharide-linked-murein-units-tripeptide-crosslinked-tetrapeptide-A2pm-D-ala--middle-of-chain + H2O => two-linked-disacharide-tetrapeptide-and-tripeptide-murein-units-uncrosslinked-middle-of-chain | periplasm | - | dacB or mepA or pbpG | -
MLTGY2pp: murein lytic transglycosylase murein4p3p  periplasm | two-linked-disacharide-tetrapeptide-and-tripeptide-murein-units-uncrosslinked-middle-of-chain => N-Acetyl-D-glucosamine-anhydrous-N-Acetylmuramyl-tetrapeptide + N-Acetyl-D-glucosamine-anhydrous-N-Acetylmuramyl-tripeptide | periplasm | - | slt or mltA or mltB or emtA or mltC | -
AGM3PApp: N Acetyl D glucosamine anhydrous N Acetylmuramyl tripeptide amidase periplasm | H2O + N-Acetyl-D-glucosamine-anhydrous-N-Acetylmuramyl-tripeptide => L-alanine-D-glutamate-meso-2-6-diaminoheptanedioate + N-Acetyl-D-glucosamine-anhydrous-N-Acetylmuramic-acid | periplasm | - | amiB or amiA or amiC | -
3PEPTabcpp: tripeptide LalaDgluMdap transport via ABC system periplasm | L-alanine-D-glutamate-meso-2-6-diaminoheptanedioate [periplasm] + ATP [cytoplasm] + H2O [cytoplasm] => ADP [cytoplasm] + L-alanine-D-glutamate-meso-2-6-diaminoheptanedioate [cytoplasm] + H [cytoplasm] + Phosphate [cytoplasm] | several | - | mppA and oppB and oppC and oppD and oppF | -
LADGMDH: L alanyl gamma D glutamyl meso diaminopimelate hydrolase | L-alanine-D-glutamate-meso-2-6-diaminoheptanedioate + H2O => L-alanine-D-glutamate + meso-2-6-Diaminoheptanedioate | cytoplasm | - | ycjI | -
ALAGLUE: L alanyl gamma glutamate epimerase | L-alanine-D-glutamate <=> L-alanine-L-glutamate | cytoplasm | 5.1.1.20 | ycjG | -
LALGP: L alanyl gamma L glutamate peptidase | H2O + L-alanine-L-glutamate => L-Alanine + L-Glutamate | cytoplasm | 3.4.13.18 | pepD | -
UM3PL: UDP N acetylmuramateL alanyl gamma D glutamyl meso diaminopimelate ligase | UDP-N-acetylmuramate + L-alanine-D-glutamate-meso-2-6-diaminoheptanedioate + ATP => ADP + UDP-N-acetylmuramoyl-L-alanyl-D-gamma-glutamyl-meso-2-6-diaminopimelate + H + Phosphate | cytoplasm | - | mpl | -
AGMt2pp: GlcNAc anhMurNAc transport in via proton symport periplasm | N-Acetyl-D-glucosamine-anhydrous-N-Acetylmuramic-acid [periplasm] + H [periplasm] => N-Acetyl-D-glucosamine-anhydrous-N-Acetylmuramic-acid [cytoplasm] + H [cytoplasm] | several | - | ampG | -
AGMH: N Acetyl D glucosamine anhydrous N Acetylmuramyl beta 1 4 N acetylglucosaminidase | H2O + N-Acetyl-D-glucosamine-anhydrous-N-Acetylmuramic-acid => N-Acetyl-D-glucosamine + 1-6-anhydrous-N-Acetylmuramate | cytoplasm | - | nagZ | -
ACGAMK: N acetylglucosamine kinase | ATP + N-Acetyl-D-glucosamine => ADP + H + N-Acetyl-D-glucosamine-6-phosphate | cytoplasm | 2.7.1.59 | ycfX | -
ANHMK: 1 6 anhydrous N Acetylmuramate kinase | H2O + 1-6-anhydrous-N-Acetylmuramate + ATP => ADP + H + N-acetylmuramate-6-phosphate | cytoplasm | - | ydhH | -
AGM3Pt2pp: GlcNAc anhMurNAc tripeptide transport in via proton symport periplasm | H [periplasm] + N-Acetyl-D-glucosamine-anhydrous-N-Acetylmuramyl-tripeptide [periplasm] => N-Acetyl-D-glucosamine-anhydrous-N-Acetylmuramyl-tripeptide [cytoplasm] + H [cytoplasm] | several | - | ampG | -
AGM3PA: N Acetyl D glucosamine anhydrous N Acetylmuramyl tripeptide amidase | N-Acetyl-D-glucosamine-anhydrous-N-Acetylmuramyl-tripeptide + H2O => L-alanine-D-glutamate-meso-2-6-diaminoheptanedioate + N-Acetyl-D-glucosamine-anhydrous-N-Acetylmuramic-acid | cytoplasm | - | ampD | -
AGM3PH: N Acetyl D glucosamine anhydrous N Acetylmuramyl tripeptide beta 1 4 N acetylglucosaminidase | N-Acetyl-D-glucosamine-anhydrous-N-Acetylmuramyl-tripeptide + H2O => N-Acetyl-D-glucosamine + 1-6-anhydrous-N-Acetylmuramyl-tripeptide | cytoplasm | - | nagZ | -
AM3PA: anhydrous N Acetylmuramyl tripeptide amidase | H2O + 1-6-anhydrous-N-Acetylmuramyl-tripeptide => L-alanine-D-glutamate-meso-2-6-diaminoheptanedioate + 1-6-anhydrous-N-Acetylmuramate | cytoplasm | - | ampD | -
AGM4PApp: N Acetyl D glucosamine anhydrous N Acetylmuramyl tetrapeptide amidase periplasm | H2O + N-Acetyl-D-glucosamine-anhydrous-N-Acetylmuramyl-tetrapeptide => N-Acetyl-D-glucosamine-anhydrous-N-Acetylmuramic-acid + L-alanine-D-glutamate-meso-2-6-diaminoheptanedioate-D-alanine | periplasm | - | amiC or amiB or amiA | -
4PCPpp: tetrapeptide L D carboxypeptidase periplasm | H2O + L-alanine-D-glutamate-meso-2-6-diaminoheptanedioate-D-alanine => L-alanine-D-glutamate-meso-2-6-diaminoheptanedioate + D-Alanine | periplasm | - | - | -
4PEPTabcpp: tetrapeptide LalaDgluMdapDala transport via ABC system periplasm | ATP [cytoplasm] + H2O [cytoplasm] + L-alanine-D-glutamate-meso-2-6-diaminoheptanedioate-D-alanine [periplasm] => ADP [cytoplasm] + H [cytoplasm] + L-alanine-D-glutamate-meso-2-6-diaminoheptanedioate-D-alanine [cytoplasm] + Phosphate [cytoplasm] | several | - | oppA and oppB and oppC and oppD and oppF | -
4PCP: tetrapeptide L D carboxypeptidase | H2O + L-alanine-D-glutamate-meso-2-6-diaminoheptanedioate-D-alanine => L-alanine-D-glutamate-meso-2-6-diaminoheptanedioate + D-Alanine | cytoplasm | - | ycgQ | -
UM4PL: UDP N acetylmuramateL alanyl gamma D glutamyl meso diaminopimelate D alanine ligase | UDP-N-acetylmuramate + L-alanine-D-glutamate-meso-2-6-diaminoheptanedioate-D-alanine + ATP => UDP-N-acetylmuramoyl-L-alanyl-D-gamma-glutamyl-meso-2-6-diaminopimelate-D-alanine + ADP + Phosphate + H | cytoplasm | - | mpl | -
UM4PCP: UDP N acetylmuramoyl L alanyl D gamma glutamyl meso 2 6 diaminopimelate D alanine L D carboxypeptidase | H2O + UDP-N-acetylmuramoyl-L-alanyl-D-gamma-glutamyl-meso-2-6-diaminopimelate-D-alanine => D-Alanine + UDP-N-acetylmuramoyl-L-alanyl-D-gamma-glutamyl-meso-2-6-diaminopimelate | cytoplasm | - | ycgQ | -
AGM4PCPpp: N Acetyl D glucosamine anhydrous N Acetylmuramyl tetrapeptide L D carboxypeptidase periplasmic | N-Acetyl-D-glucosamine-anhydrous-N-Acetylmuramyl-tetrapeptide + H2O => D-Alanine + N-Acetyl-D-glucosamine-anhydrous-N-Acetylmuramyl-tripeptide | periplasm | - | - | -
AGM4Pt2pp: GlcNAc anhMurNAc tetrapeptide transport in via proton symport periplasm | H [periplasm] + N-Acetyl-D-glucosamine-anhydrous-N-Acetylmuramyl-tetrapeptide [periplasm] => N-Acetyl-D-glucosamine-anhydrous-N-Acetylmuramyl-tetrapeptide [cytoplasm] + H [cytoplasm] | several | - | ampG | -
AGM4PA: N Acetyl D glucosamine anhydrous N Acetylmuramyl tetrapeptide amidase | H2O + N-Acetyl-D-glucosamine-anhydrous-N-Acetylmuramyl-tetrapeptide => N-Acetyl-D-glucosamine-anhydrous-N-Acetylmuramic-acid + L-alanine-D-glutamate-meso-2-6-diaminoheptanedioate-D-alanine | cytoplasm | - | ampD | -
AGM4PCP: N Acetyl D glucosamine anhydrous N Acetylmuramyl tetrapeptide L D carboxypeptidase | H2O + N-Acetyl-D-glucosamine-anhydrous-N-Acetylmuramyl-tetrapeptide => N-Acetyl-D-glucosamine-anhydrous-N-Acetylmuramyl-tripeptide + D-Alanine | cytoplasm | - | ycgQ | -
AGM4PH: N Acetyl D glucosamine anhydrous N Acetylmuramyl tetrapeptide beta 1 4 N acetylglucosaminidase | N-Acetyl-D-glucosamine-anhydrous-N-Acetylmuramyl-tetrapeptide + H2O => N-Acetyl-D-glucosamine + 1-6-anhydrous-N-Acetylmuramyl-tetrapeptide | cytoplasm | - | nagZ | -
AM4PA: anhydrous N Acetylmuramyl tetrapeptide amidase | H2O + 1-6-anhydrous-N-Acetylmuramyl-tetrapeptide => 1-6-anhydrous-N-Acetylmuramate + L-alanine-D-glutamate-meso-2-6-diaminoheptanedioate-D-alanine | cytoplasm | - | ampD | -
AM4PCP: anhydrous N Acetylmuramyl tetrapeptide L D carboxypeptidase | 1-6-anhydrous-N-Acetylmuramyl-tetrapeptide + H2O => D-Alanine + 1-6-anhydrous-N-Acetylmuramyl-tripeptide | cytoplasm | - | ycgQ | -
MDDEP3pp: murein D D endopeptidase murein5px4p  periplasm | two-disacharide-linked-murein-units-pentapeptide-crosslinked-tetrapeptide-A2pm-D-ala--middle-of-chain + H2O => two-linked-disacharide-pentapeptide-and-tetrapeptide-murein-units-uncrosslinked-middle-of-chain | periplasm | - | dacB or mepA or pbpG | -
MDDEP4pp: murein D D endopeptidase murein4px4px4p  periplasm | three-disacharide-linked-murein-units-tetrapeptide-crosslinked-tetrapeptide-A2pm-D-ala--tetrapeptide-corsslinked-tetrapeptide-A2pm-D-ala--middle-of-chain + H2O => three-disacharide-linked-murein-units-tetrapeptide-crosslinked-tetrapeptide-A2pm-D-ala--one-uncrosslinked-tetrapaptide--middle-of-chain | periplasm | - | dacB or mepA or pbpG | -
MLTGY4pp: murein lytic transglycosylase murein4px4p4p  periplasm | three-disacharide-linked-murein-units-tetrapeptide-crosslinked-tetrapeptide-A2pm-D-ala--one-uncrosslinked-tetrapaptide--middle-of-chain => two-disacharide-linked-murein-units-tetrapeptide-corsslinked-tetrapeptide-A2pm-D-ala--middle-of-chain + N-Acetyl-D-glucosamine-anhydrous-N-Acetylmuramyl-tetrapeptide | periplasm | - | slt or mltA or mltB or emtA or mltC | -
MDDEP1pp: murein D D endopeptidase murein4px4p  periplasm | H2O + two-disacharide-linked-murein-units-tetrapeptide-corsslinked-tetrapeptide-A2pm-D-ala--middle-of-chain => two-linked-disacharide-tetrapeptide-murein-units-uncrosslinked-middle-of-chain | periplasm | - | dacB or mepA or pbpG | -
MLTGY1pp: murein lytic transglycosylase murein4p4p  periplasm | two-linked-disacharide-tetrapeptide-murein-units-uncrosslinked-middle-of-chain => 2 N-Acetyl-D-glucosamine-anhydrous-N-Acetylmuramyl-tetrapeptide | periplasm | - | slt or mltA or mltB or emtA or mltC | -
MLDEP1pp: murein L D endopeptidase murein3px3p  periplasm | two-disacharide-linked-murein-units-tripeptide-crosslinked-tripeptide-A2pm-A2pm--middle-of-chain + H2O => two-linked-disacharide-tripeptide-murein-units-uncrosslinked-middle-of-chain | periplasm | - | - | -
MLTGY3pp: murein lytic transglycosylase murein3p3p  periplasm | two-linked-disacharide-tripeptide-murein-units-uncrosslinked-middle-of-chain => 2 N-Acetyl-D-glucosamine-anhydrous-N-Acetylmuramyl-tripeptide | periplasm | - | slt or mltA or mltB or emtA or mltC | -
MLDEP2pp: murein L D endopeptidase murein5px3p  periplasm | two-disacharide-linked-murein-units-pentapeptide-corsslinked-tripeptide-A2pm-A2pm--middle-of-chain + H2O => two-linked-disacharide-pentapeptide-and-tripeptide-murein-units-uncrosslinked-middle-of-chain | periplasm | - | - | -
ALAALAD: D alanine D alanine dipeptidase | D-Alanyl-D-alanine + H2O => 2 D-Alanine | periplasm | 3.4.13.22 | pdgL | -

Genes: mppA, oppB, oppC, oppD, oppF, ycgQ, oppA, ycfX, ampD, amiB, amiA, amiC, nagZ, ampG, ycjG, ydhH, ycjI, pepD, dacB, mepA, pbpG, slt, mltA, mltB, emtA, mltC, mpl, pdgL